One subsystem of Mus musculus (SchroederLabWSU/ecMMU1868-TPS), a genome-scale metabolic model of Mus musculus: 6163 reactions and 291 genes (part 1 of 36).

1. Transport of 11-Deoxycortisol, Extracellular
   11-Deoxycortisol [cytoplasm] + ATP [cytoplasm] + H2O [cytoplasm] + 0.672299 prot_A0A0G2JF49 [cytoplasm] -> 11-Deoxycortisol [extracellular] + ADP [cytoplasm] + H+ [cytoplasm] + Orthophosphate [cytoplasm]
   Genes: Abcb1b

2. Transport of 11-Deoxycorticosterone, Extracellular
   11-Deoxycorticosterone [cytoplasm] + ATP [cytoplasm] + H2O [cytoplasm] + 0.672299 prot_A0A0G2JF49 [cytoplasm] -> 11-Deoxycorticosterone [extracellular] + ADP [cytoplasm] + H+ [cytoplasm] + Orthophosphate [cytoplasm]
   Genes: Abcb1b

3. Transport of 12 Hydroxy Arachidonic Acid, Extracellular Space, Active Transport
   12 Hydroxy Arachidonic Acid [cytoplasm] + ATP [cytoplasm] + H2O [cytoplasm] -> 12 Hydroxy Arachidonic Acid [extracellular] + ADP [cytoplasm] + H+ [cytoplasm] + Orthophosphate [cytoplasm]

4. Transport of 17Alpha-Hydroxypregnenolone, Extracellular
   17Alpha-Hydroxypregnenolone [cytoplasm] + ATP [cytoplasm] + H2O [cytoplasm] + 3283.33 prot_A0A0G2JF49 [cytoplasm] -> 17Alpha-Hydroxypregnenolone [extracellular] + ADP [cytoplasm] + H+ [cytoplasm] + Orthophosphate [cytoplasm]
   Genes: Abcb1b

5. Transport of 17Alpha-Hydroxyprogesterone, Extracellular
   17Alpha-Hydroxyprogesterone [cytoplasm] + ATP [cytoplasm] + H2O [cytoplasm] + 4455.95 prot_A0A0G2JF49 [cytoplasm] -> 17Alpha-Hydroxyprogesterone [extracellular] + ADP [cytoplasm] + H+ [cytoplasm] + Orthophosphate [cytoplasm]
   Genes: Abcb1b

6. Transport of 18 Hydroxy Arachidonic Acid, Extracellular Space, Active Transport
   18 Hydroxy Arachidonic Acid [cytoplasm] + ATP [cytoplasm] + H2O [cytoplasm] -> 18 Hydroxy Arachidonic Acid [extracellular] + ADP [cytoplasm] + H+ [cytoplasm] + Orthophosphate [cytoplasm]

7. Transport As Vitamin D
   Calcitriol [extracellular] + 30.8863 prot_F7C5U2 [cytoplasm] -> Calcitriol [cytoplasm]
   Genes: Scarb1

8. Transport As Vitamin D
   Calcitriol [extracellular] + 316.023 prot_A0A0G2JFB7 [cytoplasm] -> Calcitriol [cytoplasm]
   Genes: Cd36

9. Transport As Vitamin D
   Calcitriol [extracellular] + 77.3394 prot_Z4YJC9 [cytoplasm] -> Calcitriol [cytoplasm]
   Genes: Npc1l1

10. 24,25-Dihydroxyvitamin D2 transport from cytoplasm
   24R,25-Dihyoxyvitamin D2 [cytoplasm] -> 24R,25-Dihyoxyvitamin D2 [extracellular]

11. 24,25-Dihydroxyvitamin D3 transport from cytoplasm
   (24R)-24,25-Dihydroxycalciol [cytoplasm] -> (24R)-24,25-Dihydroxycalciol [extracellular]

12. 25-hydroxyvitamin D2 transport from cytoplasm
   25-Hydroxyvitamin D2 [cytoplasm] -> 25-Hydroxyvitamin D2 [extracellular]

13. 25-hydroxyvitamin D3 transport from cytoplasm
   Calcidiol [cytoplasm] -> Calcidiol [extracellular]

14. Transport of 2-Methyl-3-Hydroxy-Butyrate, Extracellular
   2-Methyl-3-Hydroxy-Butyrate [cytoplasm] -> 2-Methyl-3-Hydroxy-Butyrate [extracellular]

15. Transport of 2-Methyl-3-Hydroxy-Valerate
   2-Methyl-3-Hydroxy-Valerate [cytoplasm] -> 2-Methyl-3-Hydroxy-Valerate [extracellular]

16. Transport of 3-Hydroxy-3-Methyl-Glutarate
   3-Hydroxy-3-Methyl-Glutarate [cytoplasm] -> 3-Hydroxy-3-Methyl-Glutarate [extracellular]

17. Transport of 3-Hydroxy-Adipate, Extracellular
   3-Hydroxy-Adipate [cytoplasm] -> 3-Hydroxy-Adipate [extracellular]

18. Transport of 3-Hydroxy-Isovalerate, Extracellular
   3-Hydroxyisovaleric Acid [cytoplasm] -> 3-Hydroxyisovaleric Acid [extracellular]

19. Transport of 3-Methyl-Glutaconate, Extracellular
   3-Methyl-Glutaconate [cytoplasm] -> 3-Methyl-Glutaconate [extracellular]

20. Transport of 3-Methyl-Glutarate
   3-Methyl-Glutarate [cytoplasm] -> 3-Methyl-Glutarate [extracellular]

21. Transport 3-Methoxy-4-Hydroxymandelate, Extracellular
   3-Methoxy-4-Hydroxymandelate [cytoplasm] -> 3-Methoxy-4-Hydroxymandelate [extracellular]

22. Secretion of 3-Methyl-Thio-Propionate
   3-Methyl-Thio-Propionate [cytoplasm] -> 3-Methyl-Thio-Propionate [extracellular]

23. Transport of 3-Hydroxy-Sebacic Acid, Extracellular
   3-Hydroxy-Sebacic Acid [cytoplasm] -> 3-Hydroxy-Sebacic Acid [extracellular]

24. Transport of 3-Hydoxy-Suberic Acid, Extracellular
   3-Hydoxy-Suberic Acid [cytoplasm] -> 3-Hydoxy-Suberic Acid [extracellular]

25. Transport of 4-S-Glutathionyl-5, 6-Dihydroxyindoline
   4-S-Glutathionyl-5,6-Dihydroxyindoline [cytoplasm] + ATP [cytoplasm] + H2O [cytoplasm] -> 4-S-Glutathionyl-5,6-Dihydroxyindoline [extracellular] + ADP [cytoplasm] + H+ [cytoplasm] + Orthophosphate [cytoplasm]

26. Transport of 4-Hydroxybenzoate, Extracellular Space
   4-Hydroxybenzoate [cytoplasm] -> 4-Hydroxybenzoate [extracellular]

27. Transport of 4-Hydroxy-Butyrate, Extracellular
   4-Hydroxy-Butyrate [cytoplasm] -> 4-Hydroxy-Butyrate [extracellular]

28. 4-Pyridoxal secretion
   4-Pyridoxate [cytoplasm] + ATP [cytoplasm] + H2O [cytoplasm] -> 4-Pyridoxate [extracellular] + ADP [cytoplasm] + H+ [cytoplasm] + Orthophosphate [cytoplasm]

29. Glucuronidated compound transport
   5Alpha-Dihydrotestosterone Glucuronide [cytoplasm] + ATP [cytoplasm] + H2O [cytoplasm] + 3.86506 prot_Q3UDM1 [cytoplasm] -> 5Alpha-Dihydrotestosterone Glucuronide [extracellular] + ADP [cytoplasm] + H+ [cytoplasm] + Orthophosphate [cytoplasm]
   Genes: Abcc1

30. Transport of 5, 8, 11, 14, 17-Eicosapentenoic Acid, Extracellular Space
   5,8,11,14,17-Eicosapentenoic Acid [cytoplasm] + ATP [cytoplasm] + H2O [cytoplasm] -> 5,8,11,14,17-Eicosapentenoic Acid [extracellular] + ADP [cytoplasm] + H+ [cytoplasm] + Orthophosphate [cytoplasm]

31. 5-Hydroxy-L-Tryptophan Secretion via Secretory Vesicle (ATP Driven)
   5-Hydroxy-L-Tryptophan [cytoplasm] + ATP [cytoplasm] + H2O [cytoplasm] + 282.748 prot_Q8BKW3 [cytoplasm] -> 5-Hydroxy-L-Tryptophan [extracellular] + ADP [cytoplasm] + H+ [cytoplasm] + Orthophosphate [cytoplasm]
   Genes: Slc18a1

32. 5-Hydroxy-L-Tryptophan Secretion via Secretory Vesicle (ATP Driven)
   5-Hydroxy-L-Tryptophan [cytoplasm] + ATP [cytoplasm] + H2O [cytoplasm] + 321.446 prot_Q66L40 [cytoplasm] -> 5-Hydroxy-L-Tryptophan [extracellular] + ADP [cytoplasm] + H+ [cytoplasm] + Orthophosphate [cytoplasm]
   Genes: Slc18a2

33. Transport of 5-Hydroxy-Hexanoate, Extracellular
   5-Hydroxyhexanoic Acid [cytoplasm] -> 5-Hydroxyhexanoic Acid [extracellular]

34. 6-Hydroxymelatonin Diffusion, Cytosol
   6-Hydroxymelatonin [cytoplasm] -> 6-Hydroxymelatonin [extracellular]

35. Transport of 7-Hydroxy-Octanoate, Extracellular
   7-Hydroxy-Octanoate [cytoplasm] -> 7-Hydroxy-Octanoate [extracellular]

36. L arabinitol transport via passive diffusion
   L-Arabinitol [cytoplasm] -> L-Arabinitol [extracellular]

37. N-Acetylgalactosamine Export
   N-Acetyl-D-Galactosamine [cytoplasm] -> N-Acetyl-D-Galactosamine [extracellular]

38. Acid phosphatase  extracellular  secreted, EC 3.1.3.102, 3.1.3.2
   Flavin Mononucleotide [extracellular] + H2O [extracellular] + 0.00932349 prot_Q4VAI2 [cytoplasm] -> Orthophosphate [extracellular] + Riboflavin [extracellular]
   Genes: Acp1

39. Riboflavin transport (ATP dependent)
   ATP [cytoplasm] + H2O [cytoplasm] + 11.0166 prot_Q9D6X5 [cytoplasm] + Riboflavin [extracellular] -> ADP [cytoplasm] + H+ [cytoplasm] + Orthophosphate [cytoplasm] + Riboflavin [cytoplasm]
   Genes: Slc52a3

40. Riboflavin transport out (ATP dependent)
   ATP [cytoplasm] + H2O [cytoplasm] + 23.9782 prot_Q9D8F3 [cytoplasm] + Riboflavin [cytoplasm] -> ADP [cytoplasm] + H+ [cytoplasm] + Orthophosphate [cytoplasm] + Riboflavin [extracellular]
   Genes: Slc52a2

41. Postulated transport reaction
   Riboflavin [extracellular] -> Riboflavin [cytoplasm]

42. Postulated transport reaction (reversible)
   Riboflavin [cytoplasm] -> Riboflavin [extracellular]

43. Acid phosphatase  extracellular  secreted, EC 3.1.3.102, 3.1.3.2
   Flavin Mononucleotide [extracellular] + H2O [extracellular] + 0.00744333 prot_F8VQM0 [cytoplasm] -> Orthophosphate [extracellular] + Riboflavin [extracellular]
   Genes: Akp3

44. Secretion of N-Acetyl-Tyrosine
   N-Acetyl-Tyrosine [cytoplasm] -> N-Acetyl-Tyrosine [extracellular]

45. ADPribose transport
   Adenosine-5'-Diphosphate-Ribose [extracellular] + 0.165074 prot_P56528 [cytoplasm] -> Adenosine-5'-Diphosphate-Ribose [cytoplasm]
   Genes: Cd38

46. Glucuronidated compound transport
   3Alpha-Hydroxy-5Beta-Androstan-17-One 3-Glucosiduronic Acid [cytoplasm] + ATP [cytoplasm] + H2O [cytoplasm] + 4.97839 prot_Q3UDM1 [cytoplasm] -> ADP [cytoplasm] + 3Alpha-Hydroxy-5Beta-Androstan-17-One 3-Glucosiduronic Acid [extracellular] + H+ [cytoplasm] + Orthophosphate [cytoplasm]
   Genes: Abcc1

47. Transport of Alanylalanine by the apical PEPT1 amino acid transporters across the brush border cells of the enterocytes of the intestine and renal cells
   D-Alanyl-D-Alanine [extracellular] + H+ [extracellular] + 3.98352 prot_Q14BA3 [cytoplasm] -> D-Alanyl-D-Alanine [cytoplasm] + H+ [cytoplasm]
   Genes: Slc15a1

48. Hydrolysis of Alanylalanine
   D-Alanyl-D-Alanine + H2O + 0.310587 prot_Q3TMU4 -> 2 L-Alanine  (cytoplasm)
   Genes: Cndp1

49. Hydrolysis of Alanylalanine (reversible)
   2 L-Alanine + 0.238265 prot_Q3TMU4 -> D-Alanyl-D-Alanine + H2O  (cytoplasm)
   Genes: Cndp1

50. Hydrolysis of Alanylalanine
   D-Alanyl-D-Alanine + H2O + 0.000113497 prot_A0A494B9S3 -> 2 L-Alanine  (cytoplasm)
   Genes: Cndp2

51. Hydrolysis of Alanylalanine (reversible)
   2 L-Alanine + 0.000113497 prot_A0A494B9S3 -> D-Alanyl-D-Alanine + H2O  (cytoplasm)
   Genes: Cndp2

52. L-alanine/glutamine reversible exchange (reversible)
   L-Alanine [cytoplasm] + L-Glutamine [extracellular] + 0.314525 prot_P10852 [cytoplasm] + 0.310276 prot_P63115 [cytoplasm] -> L-Alanine [extracellular] + L-Glutamine [cytoplasm]
   Genes: Slc3a2 and Slc7a10

53. Exit of hydroxy-proline across the basolateral surface of enterocytes
   Trans-4-Hydroxy-L-Proline [cytoplasm] + L-Alanine [extracellular] + Sodium [extracellular] + 13.3997 prot_Q3US35 [cytoplasm] -> Trans-4-Hydroxy-L-Proline [extracellular] + L-Alanine [cytoplasm] + Sodium [cytoplasm]
   Genes: Slc1a4

54. Transport of trans-4-hydroxy-L-proline
   Trans-4-Hydroxy-L-Proline [extracellular] -> Trans-4-Hydroxy-L-Proline [mitochondrion]

55. Transport of trans-4-hydroxy-L-proline (reversible)
   Trans-4-Hydroxy-L-Proline [mitochondrion] -> Trans-4-Hydroxy-L-Proline [extracellular]

56. Transport of L-OH-Proline by the apical IMINO amino acid transporters in kidney and intestine
   Trans-4-Hydroxy-L-Proline [extracellular] + Chloride [extracellular] + 2 Sodium [extracellular] + 1.7738 prot_Q8VDB9 [cytoplasm] + 0.671963 prot_Q9ESG4 [cytoplasm] -> Trans-4-Hydroxy-L-Proline [cytoplasm] + Chloride [cytoplasm] + 2 Sodium [cytoplasm]
   Genes: Slc6a20a and Cltrn

57. Transport of 3-Ureidopropionate (reversible)
   N-Carbamoyl-Beta-Alaninate [cytoplasm] + Chloride [cytoplasm] + 2 Sodium [cytoplasm] -> N-Carbamoyl-Beta-Alaninate [extracellular] + Chloride [extracellular] + 2 Sodium [extracellular]

58. Transport of 3-Ureidopropionate
   N-Carbamoyl-Beta-Alaninate [extracellular] + H+ [extracellular] -> N-Carbamoyl-Beta-Alaninate [cytoplasm] + H+ [cytoplasm]

59. Transport of 3-Ureidopropionate (reversible)
   N-Carbamoyl-Beta-Alaninate [cytoplasm] + H+ [cytoplasm] -> N-Carbamoyl-Beta-Alaninate [extracellular] + H+ [extracellular]

60. Transport of 3-Ureidopropionate
   N-Carbamoyl-Beta-Alaninate [extracellular] + Chloride [extracellular] + 2 Sodium [extracellular] -> N-Carbamoyl-Beta-Alaninate [cytoplasm] + Chloride [cytoplasm] + 2 Sodium [cytoplasm]

61. Transport of 3-Ureidopropionate (reversible)
   N-Carbamoyl-Beta-Alaninate [cytoplasm] -> N-Carbamoyl-Beta-Alaninate [extracellular]

62. Transport of 3-Ureidopropionate
   N-Carbamoyl-Beta-Alaninate [extracellular] -> N-Carbamoyl-Beta-Alaninate [cytoplasm]

63. Betaine Transport by Bgt (reversible)
   Chloride [cytoplasm] + Glycine Betaine [cytoplasm] + Sodium [cytoplasm] + 1.021 prot_P31651 [cytoplasm] -> Chloride [extracellular] + Glycine Betaine [extracellular] + Sodium [extracellular]
   Genes: Slc6a12

64. Transport of L-Alanine into the intestinal cells by ATB0 transporter
   L-Alanine [extracellular] + Chloride [extracellular] + 2 Sodium [extracellular] + 9.64522 prot_Q9JMA9 [cytoplasm] -> L-Alanine [cytoplasm] + Chloride [cytoplasm] + 2 Sodium [cytoplasm]
   Genes: Slc6a14

65. L-alanine/glycine reversible exchange (reversible)
   L-Alanine [cytoplasm] + Glycine [extracellular] + 0.392377 prot_P10852 [cytoplasm] + 0.387076 prot_P63115 [cytoplasm] -> L-Alanine [extracellular] + Glycine [cytoplasm]
   Genes: Slc7a10 and Slc3a2

66. L-alanine/L-asparagine Na-dependent exchange (Ala-L in)
   L-Alanine [extracellular] + L-Asparagine [cytoplasm] + Sodium [extracellular] + 5.17591 prot_Q3UFR4 [cytoplasm] -> L-Alanine [cytoplasm] + L-Asparagine [extracellular] + Sodium [cytoplasm]
   Genes: Slc1a5

67. Transport of Alanine via Pat4 (reversible)
   L-Alanine [cytoplasm] + 98.6689 prot_Q8CH36 [cytoplasm] -> L-Alanine [extracellular]
   Genes: Slc36a4

68. Alanine Transport by B0At3
   L-Alanine [extracellular] + Chloride [extracellular] + Sodium [extracellular] + 0.352637 prot_O88576 [cytoplasm] + 0.127701 prot_Q9ESG4 [cytoplasm] -> L-Alanine [cytoplasm] + Chloride [cytoplasm] + Sodium [cytoplasm]
   Genes: Slc6a18 and Cltrn

69. L alanine reversible transport via proton symport (reversible)
   L-Alanine [cytoplasm] + H+ [cytoplasm] + 1.21764 prot_Q8BHK3 [cytoplasm] -> L-Alanine [extracellular] + H+ [extracellular]
   Genes: Slc36a2

70. L-alanine/L-cysteine Na-dependent exchange (Ala-L in)
   L-Alanine [extracellular] + L-Cysteine [cytoplasm] + Sodium [extracellular] + 13.3997 prot_Q3US35 [cytoplasm] -> L-Alanine [cytoplasm] + L-Cysteine [extracellular] + Sodium [cytoplasm]
   Genes: Slc1a4

71. L alanine reversible transport via proton symport (reversible)
   L-Alanine [cytoplasm] + H+ [cytoplasm] + 5.15124 prot_Q8K4D3 [cytoplasm] -> L-Alanine [extracellular] + H+ [extracellular]
   Genes: Slc36a1

72. L-alanine/L-cysteine Na-dependent exchange (Ala-L in)
   L-Alanine [extracellular] + L-Cysteine [cytoplasm] + Sodium [extracellular] + 5.17591 prot_Q3UFR4 [cytoplasm] -> L-Alanine [cytoplasm] + L-Cysteine [extracellular] + Sodium [cytoplasm]
   Genes: Slc1a5

73. Alanine transport (Na, H coupled) (reversible)
   L-Alanine [cytoplasm] + H+ [extracellular] + 2 Sodium [cytoplasm] + 43.6163 prot_Q3U1J0 [cytoplasm] -> L-Alanine [extracellular] + H+ [cytoplasm] + 2 Sodium [extracellular]
   Genes: Slc38a5

74. L-alanine/L-glutamine Na-dependent exchange (Ala-L in)
   L-Alanine [extracellular] + L-Glutamine [cytoplasm] + Sodium [extracellular] + 2.86207 prot_Q3UFR4 [cytoplasm] -> L-Alanine [cytoplasm] + L-Glutamine [extracellular] + Sodium [cytoplasm]
   Genes: Slc1a5

75. Alanine transport (Na, H coupled) (reversible)
   L-Alanine [cytoplasm] + H+ [extracellular] + 2 Sodium [cytoplasm] + 7.04674 prot_Q9DCP2 [cytoplasm] -> L-Alanine [extracellular] + H+ [cytoplasm] + 2 Sodium [extracellular]
   Genes: Slc38a3

76. L-alanine/glutamine reversible exchange
   L-Alanine [extracellular] + L-Glutamine [cytoplasm] + 0.314525 prot_P10852 [cytoplasm] + 0.310276 prot_P63115 [cytoplasm] -> L-Alanine [cytoplasm] + L-Glutamine [extracellular]
   Genes: Slc3a2 and Slc7a10

77. L-alanine/L-asparagine Na-dependent exchange (Asn-L in)
   L-Alanine [cytoplasm] + L-Asparagine [extracellular] + Sodium [extracellular] + 5.17591 prot_Q3UFR4 [cytoplasm] -> L-Alanine [extracellular] + L-Asparagine [cytoplasm] + Sodium [cytoplasm]
   Genes: Slc1a5

78. L-alanine/glycine reversible exchange
   L-Alanine [extracellular] + Glycine [cytoplasm] + 0.392377 prot_P10852 [cytoplasm] + 0.387076 prot_P63115 [cytoplasm] -> L-Alanine [cytoplasm] + Glycine [extracellular]
   Genes: Slc7a10 and Slc3a2

79. L-alanine/L-cysteine Na-dependent exchange (Cys-L in)
   L-Alanine [cytoplasm] + L-Cysteine [extracellular] + Sodium [extracellular] + 13.3997 prot_Q3US35 [cytoplasm] -> L-Alanine [extracellular] + L-Cysteine [cytoplasm] + Sodium [cytoplasm]
   Genes: Slc1a4

80. Transport of Alanine via Pat4
   L-Alanine [extracellular] + 98.6689 prot_Q8CH36 [cytoplasm] -> L-Alanine [cytoplasm]
   Genes: Slc36a4

81. L-alanine/L-cysteine Na-dependent exchange (Cys-L in)
   L-Alanine [cytoplasm] + L-Cysteine [extracellular] + Sodium [extracellular] + 5.17591 prot_Q3UFR4 [cytoplasm] -> L-Alanine [extracellular] + L-Cysteine [cytoplasm] + Sodium [cytoplasm]
   Genes: Slc1a5

82. L-alanine/L-serine Na-dependent exchange (Ala-L in)
   L-Alanine [extracellular] + Sodium [extracellular] + 13.3997 prot_Q3US35 [cytoplasm] + L-Serine [cytoplasm] -> L-Alanine [cytoplasm] + Sodium [cytoplasm] + L-Serine [extracellular]
   Genes: Slc1a4

83. Transport of L-Cystine into the cell in exchange for L-Alanine by b0,+AT transporter at the apical surfaces of the membranes of small intestine and renal cells.
   L-Alanine [cytoplasm] + L-Cystine [extracellular] + 0.0821828 prot_F7AUJ6 [cytoplasm] + 2.19826 prot_O55093 [cytoplasm] -> L-Alanine [extracellular] + L-Cystine [cytoplasm]
   Genes: Slc7a9 and Slc3a1

84. L-alanine/L-serine Na-dependent exchange (Ala-L in)
   L-Alanine [extracellular] + Sodium [extracellular] + 5.17591 prot_Q3UFR4 [cytoplasm] + L-Serine [cytoplasm] -> L-Alanine [cytoplasm] + Sodium [cytoplasm] + L-Serine [extracellular]
   Genes: Slc1a5

85. L-alanine/L-glutamine Na-dependent exchange (Gln-L in)
   L-Alanine [cytoplasm] + L-Glutamine [extracellular] + Sodium [extracellular] + 2.86207 prot_Q3UFR4 [cytoplasm] -> L-Alanine [extracellular] + L-Glutamine [cytoplasm] + Sodium [cytoplasm]
   Genes: Slc1a5

86. L-alanine/L-threonine Na-dependent exchange (Ala-L in)
   L-Alanine [extracellular] + Sodium [extracellular] + 13.3997 prot_Q3US35 [cytoplasm] + L-Threonine [cytoplasm] -> L-Alanine [cytoplasm] + Sodium [cytoplasm] + L-Threonine [extracellular]
   Genes: Slc1a4

87. Transport of L-Ornithine into the cell in exchange for L-Alanine by b0,+AT transporter at the apical surfaces of the membranes of small intestine and renal cells.
   L-Alanine [cytoplasm] + Ornithine [extracellular] + 0.214418 prot_F7AUJ6 [cytoplasm] + 5.73536 prot_O55093 [cytoplasm] -> L-Alanine [extracellular] + Ornithine [cytoplasm]
   Genes: Slc7a9 and Slc3a1

88. L-alanine/L-threonine Na-dependent exchange (Ala-L in)
   L-Alanine [extracellular] + Sodium [extracellular] + 5.17591 prot_Q3UFR4 [cytoplasm] + L-Threonine [cytoplasm] -> L-Alanine [cytoplasm] + Sodium [cytoplasm] + L-Threonine [extracellular]
   Genes: Slc1a5

89. L-alanine/L-serine Na-dependent exchange (Ser-L in)
   L-Alanine [cytoplasm] + Sodium [extracellular] + 13.3997 prot_Q3US35 [cytoplasm] + L-Serine [extracellular] -> L-Alanine [extracellular] + Sodium [cytoplasm] + L-Serine [cytoplasm]
   Genes: Slc1a4

90. L alanine reversible transport via proton symport
   L-Alanine [extracellular] + H+ [extracellular] + 1.21764 prot_Q8BHK3 [cytoplasm] -> L-Alanine [cytoplasm] + H+ [cytoplasm]
   Genes: Slc36a2

91. L-alanine/L-serine Na-dependent exchange (Ser-L in)
   L-Alanine [cytoplasm] + Sodium [extracellular] + 5.17591 prot_Q3UFR4 [cytoplasm] + L-Serine [extracellular] -> L-Alanine [extracellular] + Sodium [cytoplasm] + L-Serine [cytoplasm]
   Genes: Slc1a5

92. L alanine reversible transport via proton symport
   L-Alanine [extracellular] + H+ [extracellular] + 5.15124 prot_Q8K4D3 [cytoplasm] -> L-Alanine [cytoplasm] + H+ [cytoplasm]
   Genes: Slc36a1

93. L-alanine/L-threonine Na-dependent exchange (Thr-L in)
   L-Alanine [cytoplasm] + Sodium [extracellular] + 13.3997 prot_Q3US35 [cytoplasm] + L-Threonine [extracellular] -> L-Alanine [extracellular] + Sodium [cytoplasm] + L-Threonine [cytoplasm]
   Genes: Slc1a4

94. Alanine-Sodium symporter
   L-Alanine [extracellular] + Sodium [extracellular] + 14.2307 prot_Q8CFE6 [cytoplasm] -> L-Alanine [cytoplasm] + Sodium [cytoplasm]
   Genes: Slc38a2

95. L-alanine/L-threonine Na-dependent exchange (Thr-L in)
   L-Alanine [cytoplasm] + Sodium [extracellular] + 5.17591 prot_Q3UFR4 [cytoplasm] + L-Threonine [extracellular] -> L-Alanine [extracellular] + Sodium [cytoplasm] + L-Threonine [cytoplasm]
   Genes: Slc1a5

96. Alanine-Sodium symporter
   L-Alanine [extracellular] + Sodium [extracellular] + 3.93399 prot_E9QJY0 [cytoplasm] -> L-Alanine [cytoplasm] + Sodium [cytoplasm]
   Genes: Slc7a2

97. Amino Acid-Polyamine-Organocation (APC) TCDB:2.A.3.8.1 (reversible)
   L-Alanine [cytoplasm] + 5.41019 prot_Q3UG45 [cytoplasm] + L-Serine [extracellular] -> L-Alanine [extracellular] + L-Serine [cytoplasm]
   Genes: Slc7a5

98. Alanine-Sodium symporter
   L-Alanine [extracellular] + Sodium [extracellular] + 9.64522 prot_Q9JMA9 [cytoplasm] -> L-Alanine [cytoplasm] + Sodium [cytoplasm]
   Genes: Slc6a14

99. Amino Acid-Polyamine-Organocation (APC) TCDB:2.A.3.8.1 (reversible)
   L-Alanine [cytoplasm] + L-Methionine [extracellular] + 5.41019 prot_Q3UG45 [cytoplasm] -> L-Alanine [extracellular] + L-Methionine [cytoplasm]
   Genes: Slc7a5

100. Alanine-Sodium symporter
   L-Alanine [extracellular] + Sodium [extracellular] + 3.02091 prot_Q3UTL4 [cytoplasm] -> L-Alanine [cytoplasm] + Sodium [cytoplasm]
   Genes: Slc7a1

101. Amino Acid-Polyamine-Organocation (APC) TCDB:2.A.3.8.1 (reversible)
   L-Alanine [cytoplasm] + 5.41019 prot_Q3UG45 [cytoplasm] + L-Tryptophan [extracellular] -> L-Alanine [extracellular] + L-Tryptophan [cytoplasm]
   Genes: Slc7a5

102. Alanine-Sodium symporter
   L-Alanine [extracellular] + Sodium [extracellular] + 21.4115 prot_Q8K2P7 [cytoplasm] -> L-Alanine [cytoplasm] + Sodium [cytoplasm]
   Genes: Slc38a1

103. Amino Acid-Polyamine-Organocation (APC) TCDB:2.A.3.8.1 (reversible)
   L-Alanine [cytoplasm] + L-Phenylalanine [extracellular] + 3.7228 prot_Q3UG45 [cytoplasm] -> L-Alanine [extracellular] + L-Phenylalanine [cytoplasm]
   Genes: Slc7a5

104. Alanine-Sodium symporter
   L-Alanine [extracellular] + Sodium [extracellular] + 0.000979233 prot_Q9CVZ0 [cytoplasm] -> L-Alanine [cytoplasm] + Sodium [cytoplasm]
   Genes: Slc38a4

105. Amino Acid-Polyamine-Organocation (APC) TCDB:2.A.3.8.1 (reversible)
   L-Alanine [cytoplasm] + 5.41019 prot_Q3UG45 [cytoplasm] + L-Tyrosine [extracellular] -> L-Alanine [extracellular] + L-Tyrosine [cytoplasm]
   Genes: Slc7a5

106. Alanine-Sodium symporter
   L-Alanine [extracellular] + Sodium [extracellular] + 8.76837 prot_P70423 [cytoplasm] -> L-Alanine [cytoplasm] + Sodium [cytoplasm]
   Genes: Slc7a3

107. Amino Acid-Polyamine-Organocation (APC) TCDB:2.A.3.8.1 (reversible)
   L-Alanine [cytoplasm] + L-Cysteine [extracellular] + 5.41019 prot_Q3UG45 [cytoplasm] -> L-Alanine [extracellular] + L-Cysteine [cytoplasm]
   Genes: Slc7a5

108. Alanine-Sodium symporter
   L-Alanine [extracellular] + Sodium [extracellular] + 0.861531 prot_Q3TRY2 [cytoplasm] + 0.356007 prot_Q9ESG4 [cytoplasm] -> L-Alanine [cytoplasm] + Sodium [cytoplasm]
   Genes: Slc6a19 and Cltrn

109. Amino Acid-Polyamine-Organocation (APC) TCDB:2.A.3.8.1 (reversible)
   L-Alanine [cytoplasm] + L-Leucine [extracellular] + 5.41019 prot_Q3UG45 [cytoplasm] -> L-Alanine [extracellular] + L-Leucine [cytoplasm]
   Genes: Slc7a5

110. Alanine-Sodium symporter
   L-Alanine [extracellular] + Sodium [extracellular] + 1.28307 prot_C7ECU2 [cytoplasm] + 0.861531 prot_Q3TRY2 [cytoplasm] -> L-Alanine [cytoplasm] + Sodium [cytoplasm]
   Genes: Slc6a19 and Ace2

111. Amino Acid-Polyamine-Organocation (APC) TCDB:2.A.3.8.1 (reversible)
   L-Alanine [cytoplasm] + L-Proline [extracellular] + 1.22443 prot_Q3UG45 [cytoplasm] -> L-Alanine [extracellular] + L-Proline [cytoplasm]
   Genes: Slc7a5

112. Alanine transport (Na, H coupled)
   L-Alanine [extracellular] + H+ [cytoplasm] + 2 Sodium [extracellular] + 43.6163 prot_Q3U1J0 [cytoplasm] -> L-Alanine [cytoplasm] + H+ [extracellular] + 2 Sodium [cytoplasm]
   Genes: Slc38a5

113. Amino Acid-Polyamine-Organocation (APC) TCDB:2.A.3.8.1 (reversible)
   L-Alanine [cytoplasm] + L-Asparagine [extracellular] + 5.41019 prot_Q3UG45 [cytoplasm] -> L-Alanine [extracellular] + L-Asparagine [cytoplasm]
   Genes: Slc7a5

114. Alanine transport (Na, H coupled)
   L-Alanine [extracellular] + H+ [cytoplasm] + 2 Sodium [extracellular] + 7.04674 prot_Q9DCP2 [cytoplasm] -> L-Alanine [cytoplasm] + H+ [extracellular] + 2 Sodium [cytoplasm]
   Genes: Slc38a3

115. Amino Acid-Polyamine-Organocation (APC) TCDB:2.A.3.8.1 (reversible)
   L-Alanine [cytoplasm] + 5.41019 prot_Q3UG45 [cytoplasm] + L-Valine [extracellular] -> L-Alanine [extracellular] + L-Valine [cytoplasm]
   Genes: Slc7a5

116. Transport of Alanine by y+LAT1 or y+LAT2 with co-transporter of h in small intestine and kidney
   L-Alanine [extracellular] + L-Arginine [cytoplasm] + H+ [extracellular] + 0.0358097 prot_A0A1D5RMA4 [cytoplasm] + 0.298988 prot_P10852 [cytoplasm] -> L-Alanine [cytoplasm] + L-Arginine [extracellular] + H+ [cytoplasm]
   Genes: Slc3a2 and Slc7a6

117. Amino Acid-Polyamine-Organocation (APC) TCDB:2.A.3.8.1 (reversible)
   L-Alanine [cytoplasm] + 5.41019 prot_Q3UG45 [cytoplasm] + L-Threonine [extracellular] -> L-Alanine [extracellular] + L-Threonine [cytoplasm]
   Genes: Slc7a5

118. Transport of Alanine by y+LAT1 or y+LAT2 with co-transporter of h in small intestine and kidney
   L-Alanine [extracellular] + L-Arginine [cytoplasm] + H+ [extracellular] + 0.100433 prot_A0A0G2JE10 [cytoplasm] + 0.298988 prot_P10852 [cytoplasm] -> L-Alanine [cytoplasm] + L-Arginine [extracellular] + H+ [cytoplasm]
   Genes: Slc7a7 and Slc3a2

119. Amino Acid-Polyamine-Organocation (APC) TCDB:2.A.3.8.1 (reversible)
   L-Alanine [cytoplasm] + L-Homoserine [extracellular] + 5.41019 prot_Q3UG45 [cytoplasm] -> L-Alanine [extracellular] + L-Homoserine [cytoplasm]
   Genes: Slc7a5

120. HMR 9605
   L-Alanine [extracellular] + H+ [cytoplasm] + Sodium [extracellular] + 43.6163 prot_Q3U1J0 [cytoplasm] -> L-Alanine [cytoplasm] + H+ [extracellular] + Sodium [cytoplasm]
   Genes: Slc38a5

121. Amino Acid-Polyamine-Organocation (APC) TCDB:2.A.3.8.1 (reversible)
   L-Alanine [cytoplasm] + L-Isoleucine [extracellular] + 5.41019 prot_Q3UG45 [cytoplasm] -> L-Alanine [extracellular] + L-Isoleucine [cytoplasm]
   Genes: Slc7a5

122. Amino Acid-Polyamine-Organocation (APC) TCDB:2.A.3.8.1
   L-Alanine [extracellular] + 5.41019 prot_Q3UG45 [cytoplasm] + L-Serine [cytoplasm] -> L-Alanine [cytoplasm] + L-Serine [extracellular]
   Genes: Slc7a5

123. Y+LAT2 Utilized transport
   L-Alanine [cytoplasm] + Glycine [extracellular] + Sodium [extracellular] + 0.567977 prot_A0A1D5RMA4 [cytoplasm] -> L-Alanine [extracellular] + Glycine [cytoplasm] + Sodium [cytoplasm]
   Genes: Slc7a6

124. Amino Acid-Polyamine-Organocation (APC) TCDB:2.A.3.8.1
   L-Alanine [extracellular] + L-Methionine [cytoplasm] + 5.41019 prot_Q3UG45 [cytoplasm] -> L-Alanine [cytoplasm] + L-Methionine [extracellular]
   Genes: Slc7a5

125. Y+LAT2 Utilized transport
   L-Alanine [cytoplasm] + L-Methionine [extracellular] + Sodium [extracellular] + 0.390777 prot_A0A1D5RMA4 [cytoplasm] -> L-Alanine [extracellular] + L-Methionine [cytoplasm] + Sodium [cytoplasm]
   Genes: Slc7a6

126. Amino Acid-Polyamine-Organocation (APC) TCDB:2.A.3.8.1
   L-Alanine [extracellular] + 5.41019 prot_Q3UG45 [cytoplasm] + L-Tryptophan [cytoplasm] -> L-Alanine [cytoplasm] + L-Tryptophan [extracellular]
   Genes: Slc7a5

127. Y+LAT2 Utilized transport
   L-Alanine [cytoplasm] + Sodium [extracellular] + 0.555858 prot_A0A1D5RMA4 [cytoplasm] + L-Tryptophan [extracellular] -> L-Alanine [extracellular] + Sodium [cytoplasm] + L-Tryptophan [cytoplasm]
   Genes: Slc7a6

128. Amino Acid-Polyamine-Organocation (APC) TCDB:2.A.3.8.1
   L-Alanine [extracellular] + L-Phenylalanine [cytoplasm] + 3.7228 prot_Q3UG45 [cytoplasm] -> L-Alanine [cytoplasm] + L-Phenylalanine [extracellular]
   Genes: Slc7a5

129. Y+LAT2 Utilized transport
   L-Alanine [cytoplasm] + Sodium [extracellular] + L-Phenylalanine [extracellular] + 0.205266 prot_A0A1D5RMA4 [cytoplasm] -> L-Alanine [extracellular] + Sodium [cytoplasm] + L-Phenylalanine [cytoplasm]
   Genes: Slc7a6

130. Amino Acid-Polyamine-Organocation (APC) TCDB:2.A.3.8.1
   L-Alanine [extracellular] + 5.41019 prot_Q3UG45 [cytoplasm] + L-Tyrosine [cytoplasm] -> L-Alanine [cytoplasm] + L-Tyrosine [extracellular]
   Genes: Slc7a5

131. Y+LAT2 Utilized transport
   L-Alanine [cytoplasm] + Sodium [extracellular] + 0.249061 prot_A0A1D5RMA4 [cytoplasm] + L-Tyrosine [extracellular] -> L-Alanine [extracellular] + Sodium [cytoplasm] + L-Tyrosine [cytoplasm]
   Genes: Slc7a6

132. Amino Acid-Polyamine-Organocation (APC) TCDB:2.A.3.8.1
   L-Alanine [extracellular] + L-Cysteine [cytoplasm] + 5.41019 prot_Q3UG45 [cytoplasm] -> L-Alanine [cytoplasm] + L-Cysteine [extracellular]
   Genes: Slc7a5

133. Y+LAT2 Utilized transport
   L-Alanine [cytoplasm] + L-Leucine [extracellular] + Sodium [extracellular] + 0.477838 prot_A0A1D5RMA4 [cytoplasm] -> L-Alanine [extracellular] + L-Leucine [cytoplasm] + Sodium [cytoplasm]
   Genes: Slc7a6

134. Amino Acid-Polyamine-Organocation (APC) TCDB:2.A.3.8.1
   L-Alanine [extracellular] + L-Leucine [cytoplasm] + 5.41019 prot_Q3UG45 [cytoplasm] -> L-Alanine [cytoplasm] + L-Leucine [extracellular]
   Genes: Slc7a5

135. Y+LAT2 Utilized transport
   L-Alanine [cytoplasm] + Sodium [extracellular] + L-Proline [extracellular] + 0.286707 prot_A0A1D5RMA4 [cytoplasm] -> L-Alanine [extracellular] + Sodium [cytoplasm] + L-Proline [cytoplasm]
   Genes: Slc7a6

136. Amino Acid-Polyamine-Organocation (APC) TCDB:2.A.3.8.1
   L-Alanine [extracellular] + L-Proline [cytoplasm] + 1.22443 prot_Q3UG45 [cytoplasm] -> L-Alanine [cytoplasm] + L-Proline [extracellular]
   Genes: Slc7a5

137. Y+LAT2 Utilized transport
   L-Alanine [cytoplasm] + Sodium [extracellular] + 0.567977 prot_A0A1D5RMA4 [cytoplasm] + L-Valine [extracellular] -> L-Alanine [extracellular] + Sodium [cytoplasm] + L-Valine [cytoplasm]
   Genes: Slc7a6

138. Amino Acid-Polyamine-Organocation (APC) TCDB:2.A.3.8.1
   L-Alanine [extracellular] + L-Asparagine [cytoplasm] + 5.41019 prot_Q3UG45 [cytoplasm] -> L-Alanine [cytoplasm] + L-Asparagine [extracellular]
   Genes: Slc7a5

139. Y+LAT2 Utilized transport
   L-Alanine [cytoplasm] + L-Homoserine [extracellular] + Sodium [extracellular] + 0.567977 prot_A0A1D5RMA4 [cytoplasm] -> L-Alanine [extracellular] + L-Homoserine [cytoplasm] + Sodium [cytoplasm]
   Genes: Slc7a6

140. Amino Acid-Polyamine-Organocation (APC) TCDB:2.A.3.8.1
   L-Alanine [extracellular] + 5.41019 prot_Q3UG45 [cytoplasm] + L-Valine [cytoplasm] -> L-Alanine [cytoplasm] + L-Valine [extracellular]
   Genes: Slc7a5

141. Y+LAT2 Utilized transport
   L-Alanine [cytoplasm] + L-Isoleucine [extracellular] + Sodium [extracellular] + 0.567977 prot_A0A1D5RMA4 [cytoplasm] -> L-Alanine [extracellular] + L-Isoleucine [cytoplasm] + Sodium [cytoplasm]
   Genes: Slc7a6

142. Amino Acid-Polyamine-Organocation (APC) TCDB:2.A.3.8.1
   L-Alanine [extracellular] + 5.41019 prot_Q3UG45 [cytoplasm] + L-Threonine [cytoplasm] -> L-Alanine [cytoplasm] + L-Threonine [extracellular]
   Genes: Slc7a5

143. Amino Acid-Polyamine-Organocation (APC) TCDB:2.A.3.8.15
   L-Alanine [cytoplasm] + L-Lysine [extracellular] + 0.269099 prot_F7AUJ6 [cytoplasm] -> L-Alanine [extracellular] + L-Lysine [cytoplasm]
   Genes: Slc7a9

144. Amino Acid-Polyamine-Organocation (APC) TCDB:2.A.3.8.1
   L-Alanine [extracellular] + L-Homoserine [cytoplasm] + 5.41019 prot_Q3UG45 [cytoplasm] -> L-Alanine [cytoplasm] + L-Homoserine [extracellular]
   Genes: Slc7a5

145. Amino Acid-Polyamine-Organocation (APC) TCDB:2.A.3.8.15
   L-Alanine [cytoplasm] + L-Arginine [extracellular] + 0.269099 prot_F7AUJ6 [cytoplasm] -> L-Alanine [extracellular] + L-Arginine [cytoplasm]
   Genes: Slc7a9

146. Amino Acid-Polyamine-Organocation (APC) TCDB:2.A.3.8.1
   L-Alanine [extracellular] + L-Isoleucine [cytoplasm] + 5.41019 prot_Q3UG45 [cytoplasm] -> L-Alanine [cytoplasm] + L-Isoleucine [extracellular]
   Genes: Slc7a5

147. Amino Acid-Polyamine-Organocation (APC) TCDB:2.A.3.8.15
   L-Alanine [cytoplasm] + L-Histidine [extracellular] + 0.269099 prot_F7AUJ6 [cytoplasm] -> L-Alanine [extracellular] + L-Histidine [cytoplasm]
   Genes: Slc7a9

148. Y+LAT2 Utilized transport
   L-Alanine [extracellular] + Glycine [cytoplasm] + Sodium [extracellular] + 0.567977 prot_A0A1D5RMA4 [cytoplasm] -> L-Alanine [cytoplasm] + Glycine [extracellular] + Sodium [cytoplasm]
   Genes: Slc7a6

149. Amino Acid-Polyamine-Organocation (APC) TCDB:2.A.3.8.15
   L-Alanine [cytoplasm] + L-Citrulline [extracellular] + 0.106384 prot_F7AUJ6 [cytoplasm] -> L-Alanine [extracellular] + L-Citrulline [cytoplasm]
   Genes: Slc7a9

150. Y+LAT2 Utilized transport
   L-Alanine [extracellular] + L-Methionine [cytoplasm] + Sodium [extracellular] + 0.390777 prot_A0A1D5RMA4 [cytoplasm] -> L-Alanine [cytoplasm] + L-Methionine [extracellular] + Sodium [cytoplasm]
   Genes: Slc7a6

151. Transport of L-Methionine into the intestinal cells by ATB0 transporter
   Chloride [extracellular] + L-Methionine [extracellular] + 2 Sodium [extracellular] + 5.39768 prot_Q9JMA9 [cytoplasm] -> Chloride [cytoplasm] + L-Methionine [cytoplasm] + 2 Sodium [cytoplasm]
   Genes: Slc6a14

152. 3-Methyl-Crotonyl-Glycine Transport, Extracellular
   3-Methylcrotonoylglycine [cytoplasm] + Chloride [cytoplasm] + 3 Sodium [cytoplasm] + 2.63019 prot_Q761V0 [cytoplasm] -> 3-Methylcrotonoylglycine [extracellular] + Chloride [extracellular] + 3 Sodium [extracellular]
   Genes: Slc6a5

153. 3-Methyl-Crotonyl-Glycine Transport, Extracellular (reversible)
   3-Methylcrotonoylglycine [extracellular] + Chloride [extracellular] + 3 Sodium [extracellular] + 2.63019 prot_Q761V0 [cytoplasm] -> 3-Methylcrotonoylglycine [cytoplasm] + Chloride [cytoplasm] + 3 Sodium [cytoplasm]
   Genes: Slc6a5

154. Isovalerylglycine Transport, Extracellular
   Isovalerylglycine [cytoplasm] + Chloride [cytoplasm] + 3 Sodium [cytoplasm] + 2.96133 prot_Q761V0 [cytoplasm] -> Isovalerylglycine [extracellular] + Chloride [extracellular] + 3 Sodium [extracellular]
   Genes: Slc6a5

155. Isovalerylglycine Transport, Extracellular (reversible)
   Isovalerylglycine [extracellular] + Chloride [extracellular] + 3 Sodium [extracellular] + 2.96133 prot_Q761V0 [cytoplasm] -> Isovalerylglycine [cytoplasm] + Chloride [cytoplasm] + 3 Sodium [cytoplasm]
   Genes: Slc6a5

156. 2-Methylbutyrylglycine Transport, Extracellular
   2-Methylbutyrylglycine [cytoplasm] + Chloride [cytoplasm] + 3 Sodium [cytoplasm] + 4.79025 prot_Q761V0 [cytoplasm] -> 2-Methylbutyrylglycine [extracellular] + Chloride [extracellular] + 3 Sodium [extracellular]
   Genes: Slc6a5

157. 2-Methylbutyrylglycine Transport, Extracellular (reversible)
   2-Methylbutyrylglycine [extracellular] + Chloride [extracellular] + 3 Sodium [extracellular] + 4.79025 prot_Q761V0 [cytoplasm] -> 2-Methylbutyrylglycine [cytoplasm] + Chloride [cytoplasm] + 3 Sodium [cytoplasm]
   Genes: Slc6a5

158. Major Facilitator(MFS) TCDB:2.A.1.14.6 (reversible)
   Chloride [cytoplasm] + 0.019994 prot_E9PVD7 [cytoplasm] -> Chloride [extracellular]
   Genes: Cftr

159. Transport of L-Arginine into the intestinal cells by ATB0 transporter
   L-Arginine [extracellular] + Chloride [extracellular] + 2 Sodium [extracellular] + 2.48043 prot_Q9JMA9 [cytoplasm] -> L-Arginine [cytoplasm] + Chloride [cytoplasm] + 2 Sodium [cytoplasm]
   Genes: Slc6a14

160. Arginine/ornithine antiporter (reversible)
   L-Arginine [cytoplasm] + Ornithine [extracellular] + 0.24205 prot_A0A1D5RMA4 [cytoplasm] -> L-Arginine [extracellular] + Ornithine [cytoplasm]
   Genes: Slc7a6

161. Arginine Transport by B0At3
   L-Arginine [extracellular] + Chloride [extracellular] + Sodium [extracellular] + 0.336005 prot_O88576 [cytoplasm] + 0.121678 prot_Q9ESG4 [cytoplasm] -> L-Arginine [cytoplasm] + Chloride [cytoplasm] + Sodium [cytoplasm]
   Genes: Slc6a18 and Cltrn

162. ARGtiDF (reversible)
   L-Arginine [cytoplasm] + 2.1057 prot_Q3UTL4 [cytoplasm] -> L-Arginine [extracellular]
   Genes: Slc7a1

163. Arginine/Lysine exchanger (Arg in)
   L-Arginine [extracellular] + L-Lysine [cytoplasm] + 0.0358097 prot_A0A1D5RMA4 [cytoplasm] + 0.298988 prot_P10852 [cytoplasm] -> L-Arginine [cytoplasm] + L-Lysine [extracellular]
   Genes: Slc7a6 and Slc3a2

164. ARGtiDF (reversible)
   L-Arginine [cytoplasm] + 1.54845 prot_E9QJY0 [cytoplasm] -> L-Arginine [extracellular]
   Genes: Slc7a2

165. Transport by Y+Lat-2 into Extracellular Space
   N(1)-Acetylspermidine [cytoplasm] + L-Arginine [extracellular] + 0.0358097 prot_A0A1D5RMA4 [cytoplasm] + 0.298988 prot_P10852 [cytoplasm] -> N(1)-Acetylspermidine [extracellular] + L-Arginine [cytoplasm]
   Genes: Slc7a6 and Slc3a2

166. ARGtiDF (reversible)
   L-Arginine [cytoplasm] + 3.55455 prot_P70423 [cytoplasm] -> L-Arginine [extracellular]
   Genes: Slc7a3

167. Arginine/ornithine antiporter
   L-Arginine [extracellular] + Ornithine [cytoplasm] + 0.24205 prot_A0A1D5RMA4 [cytoplasm] -> L-Arginine [cytoplasm] + Ornithine [extracellular]
   Genes: Slc7a6

168. Transport of Glutamine by y+LAT1 or y+LAT2 with co-transporter of h in small intestine and kidney
   L-Arginine [cytoplasm] + L-Glutamine [extracellular] + H+ [extracellular] + 0.0358097 prot_A0A1D5RMA4 [cytoplasm] + 0.298988 prot_P10852 [cytoplasm] -> L-Arginine [extracellular] + L-Glutamine [cytoplasm] + H+ [cytoplasm]
   Genes: Slc3a2 and Slc7a6

169. L-arginine transport in via sodium symport
   L-Arginine [extracellular] + Sodium [extracellular] + 2.48043 prot_Q9JMA9 [cytoplasm] -> L-Arginine [cytoplasm] + Sodium [cytoplasm]
   Genes: Slc6a14

Subsystem: Transport, extracellular